A KEGG organism pathway
Organism: Clavibacter michiganensis subsp. insidiosus (Prokaryotes > Bacteria > Actinomycetota > Clavibacter)
Derived from the reference map by orthology, which does not show that the pathway is active here.

## Reactions
  L-Glutamate => L-Glutamyl 5-phosphate. ATP + L-Glutamate <=> ADP + L-Glutamyl 5-phosphate (R00239, EC 2.7.2.11). Catalysed by glutamate 5-kinase: VO01_06585.
  L-Glutamyl 5-phosphate => L-Glutamate 5-semialdehyde. L-Glutamate 5-semialdehyde + Orthophosphate + NADP+ <=> L-Glutamyl 5-phosphate + NADPH + H+ (R03313, EC 1.2.1.41). Catalysed by glutamate-5-semialdehyde dehydrogenase: VO01_06590.

This pathway is Carbapenem biosynthesis - Clavibacter michiganensis subsp. insidiosus.
KEGG pathway cmh00332
Class: Metabolism > Biosynthesis of other secondary metabolites
